Pathway: Metabolic pathways - Salinimonas marina (part 2 of 6)
KEGG pathway smaa01100
Organism: Salinimonas marina (Prokaryotes > Bacteria > other Gammaproteobacteria > Salinimonas)
Genes are placed on KEGG's reference pathway by orthology. The organism may not use every step.
Only part of this genome's gene assignments is listed here.

## Deoxyribonucleotide biosynthesis, ADP/GDP/CDP/UDP => dATP/dGTP/dCTP/dUTP (module M00053, complete in this genome)
Step 2: dADP <=> dATP. ATP + dADP <=> ADP + dATP (R01137, EC 2.7.4.6). Catalysed by nucleoside-diphosphate kinase: ndk (IT774_04585).
Step 3: New starting compound: GDP <=> dGDP. dGDP + Thioredoxin disulfide + H2O <=> GDP + Thioredoxin (R02019, EC 1.17.4.1). Catalysed by ribonucleoside-diphosphate reductase alpha chain: nrdA; ribonucleoside-diphosphate reductase beta chain: nrdB.
Step 4: dGDP <=> dGTP. ATP + dGDP <=> ADP + dGTP (R01857, EC 2.7.4.6). Catalysed by nucleoside-diphosphate kinase: ndk.
Step 5: New starting compound: CDP <=> dCDP. dCDP + Thioredoxin disulfide + H2O <=> Thioredoxin + CDP (R02024, EC 1.17.4.1). Catalysed by ribonucleoside-diphosphate reductase alpha chain: nrdA; ribonucleoside-diphosphate reductase beta chain: nrdB.
Step 6: dCDP <=> dCTP. ATP + dCDP <=> ADP + dCTP (R02326, EC 2.7.4.6). Catalysed by nucleoside-diphosphate kinase: ndk.
Step 7: New starting compound: UDP <=> dUDP. dUDP + Thioredoxin disulfide + H2O <=> Thioredoxin + UDP (R02018, EC 1.17.4.1). Catalysed by ribonucleoside-diphosphate reductase alpha chain: nrdA; ribonucleoside-diphosphate reductase beta chain: nrdB.
Step 8: dUDP <=> dUTP. ATP + dUDP <=> ADP + dUTP (R02331, EC 2.7.4.6). Catalysed by nucleoside-diphosphate kinase: ndk.

## Ubiquinone biosynthesis, prokaryotes, chorismate (+ polyprenyl-PP) => ubiquinol (module M00117, complete in this genome)
Step 1: Chorismate <=> 4-Hydroxybenzoate. 4-Hydroxybenzoate + Pyruvate <=> Chorismate (R01302, EC 4.1.3.40). Catalysed by chorismate lyase: IT774_00040.
Step 2: 4-Hydroxybenzoate + all-trans-Polyprenyl diphosphate <=> 4-Hydroxy-3-polyprenylbenzoate. all-trans-Polyprenyl diphosphate + 4-Hydroxybenzoate <=> 4-Hydroxy-3-polyprenylbenzoate + Diphosphate (R05000, EC 2.5.1.39). Catalysed by 4-hydroxybenzoate polyprenyltransferase: ubiA (IT774_00045).
Step 3: 4-Hydroxy-3-polyprenylbenzoate <=> 2-Polyprenylphenol. 2-Polyprenylphenol + CO2 <=> 4-Hydroxy-3-polyprenylbenzoate (R04985, EC 4.1.1.98). Catalysed by 4-hydroxy-3-polyprenylbenzoate decarboxylase: ubiD (IT774_01670); flavin prenyltransferase: IT774_00560.
Step 4: 2-Polyprenylphenol <=> 2-Polyprenyl-6-hydroxyphenol. 2-Polyprenylphenol + NADPH + H+ + Oxygen <=> 2-Polyprenyl-6-hydroxyphenol + NADP+ + H2O (R08768, EC 1.14.13.240). Catalysed by 2-polyprenylphenol 6-hydroxylase: IT774_03775.
Step 5: 2-Polyprenyl-6-hydroxyphenol <=> 2-Polyprenyl-6-methoxyphenol. 2-Polyprenyl-6-hydroxyphenol + S-Adenosyl-L-methionine <=> 2-Polyprenyl-6-methoxyphenol + S-Adenosyl-L-homocysteine (R08769, EC 2.1.1.222). Catalysed by 2-polyprenyl-6-hydroxyphenyl methylase / 3-demethylubiquinone-9 3-methyltransferase: ubiG (IT774_01150), ubiG (IT774_02895), ubiG (IT774_07220).
Step 6: 2-Polyprenyl-6-methoxyphenol <=> 2-Methoxy-6-all-trans-polyprenyl-1,4-benzoquinol. Reaction R12658.
Step 7: 2-Methoxy-6-all-trans-polyprenyl-1,4-benzoquinol <=> 5-Methoxy-2-methyl-3-(all-trans-polyprenyl)benzene-1,4-diol. S-Adenosyl-L-methionine + 2-Methoxy-6-all-trans-polyprenyl-1,4-benzoquinol <=> S-Adenosyl-L-homocysteine + 5-Methoxy-2-methyl-3-(all-trans-polyprenyl)benzene-1,4-diol (R09737, EC 2.1.1.201). Catalysed by demethylmenaquinone methyltransferase / 2-methoxy-6-polyprenyl-1,4-benzoquinol methylase: ubiE (IT774_01595).
Step 8: 5-Methoxy-2-methyl-3-(all-trans-polyprenyl)benzene-1,4-diol <=> 3-Demethylubiquinol. 5-Methoxy-2-methyl-3-(all-trans-polyprenyl)benzene-1,4-diol + Reduced acceptor + Oxygen <=> 3-Demethylubiquinol + Acceptor + H2O (R12067, EC 1.14.99.60). Catalysed by 3-demethoxyubiquinol 3-hydroxylase: IT774_10585.
Step 9: 3-Demethylubiquinol <=> Ubiquinol. S-Adenosyl-L-methionine + 3-Demethylubiquinol <=> S-Adenosyl-L-homocysteine + Ubiquinol (R12657, EC 2.1.1.64). Catalysed by 2-polyprenyl-6-hydroxyphenyl methylase / 3-demethylubiquinone-9 3-methyltransferase: ubiG.

## Siroheme biosynthesis, glutamyl-tRNA => siroheme (module M00846, complete in this genome)
Step 1: L-Glutamyl-tRNA(Glu) <=> (S)-4-Amino-5-oxopentanoate. L-Glutamyl-tRNA(Glu) + NADPH + H+ <=> (S)-4-Amino-5-oxopentanoate + tRNA(Glu) + NADP+ (R04109, EC 1.2.1.70). Catalysed by glutamyl-tRNA reductase: IT774_10480.
Step 2: (S)-4-Amino-5-oxopentanoate <=> 5-Aminolevulinate. 5-Aminolevulinate <=> (S)-4-Amino-5-oxopentanoate (R02272, EC 5.4.3.8). Catalysed by glutamate-1-semialdehyde 2,1-aminomutase: hemL (IT774_15330).
Step 3: 5-Aminolevulinate <=> Porphobilinogen. 2 5-Aminolevulinate <=> Porphobilinogen + 2 H2O (R00036, EC 4.2.1.24). Catalysed by porphobilinogen synthase: hemB (IT774_14930).
Step 4: Porphobilinogen <=> Hydroxymethylbilane. 4 Porphobilinogen + H2O <=> Hydroxymethylbilane + 4 Ammonia (R00084, EC 2.5.1.61). Catalysed by hydroxymethylbilane synthase: hemC (IT774_00315).
Step 5: Hydroxymethylbilane <=> Uroporphyrinogen III. Hydroxymethylbilane <=> Uroporphyrinogen III + H2O (R03165, EC 4.2.1.75). Catalysed by uroporphyrinogen-III synthase: IT774_00310.
Step 6: Uroporphyrinogen III <=> Precorrin 2. 2 S-Adenosyl-L-methionine + Uroporphyrinogen III <=> 2 S-Adenosyl-L-homocysteine + Precorrin 2 (R03194, EC 2.1.1.107). Catalysed by uroporphyrin-III C-methyltransferase / precorrin-2 dehydrogenase / sirohydrochlorin ferrochelatase: cobA (IT774_14480); uroporphyrin-III C-methyltransferase: IT774_00305.
Step 7: Precorrin 2 <=> Sirohydrochlorin. Precorrin 2 + NAD+ <=> Sirohydrochlorin + NADH + H+ (R03947, EC 1.3.1.76). Catalysed by uroporphyrin-III C-methyltransferase / precorrin-2 dehydrogenase / sirohydrochlorin ferrochelatase: cobA.
Step 8: Sirohydrochlorin <=> Siroheme. Siroheme + 2 H+ <=> Fe2+ + Sirohydrochlorin (R02864, EC 4.99.1.4). Catalysed by uroporphyrin-III C-methyltransferase / precorrin-2 dehydrogenase / sirohydrochlorin ferrochelatase: cobA.

## Methylcitrate cycle (module M00982, complete in this genome)
Step 1: Oxaloacetate + Propanoyl-CoA <=> 2-Methylcitrate. 2-Methylcitrate + CoA <=> Propanoyl-CoA + Oxaloacetate + H2O (R00931, EC 2.3.3.5). Catalysed by 2-methylcitrate synthase: prpC.
Step 2: 2-Methylcitrate <=> 2-Methyl-trans-aconitate. Reaction R11263.
Step 3: 2-Methyl-trans-aconitate <=> (Z)-But-2-ene-1,2,3-tricarboxylate (R11264, EC 5.3.3.-). Catalysed by 2-methylaconitate isomerase: prpF (IT774_03210).
Alternative to steps 2-3: 2-Methylcitrate <=> (Z)-But-2-ene-1,2,3-tricarboxylate. 2-Methylcitrate <=> (Z)-But-2-ene-1,2,3-tricarboxylate + H2O (R04424, EC 4.2.1.79). Catalysed by 2-methylcitrate dehydratase: IT774_06040.
Step 4: (Z)-But-2-ene-1,2,3-tricarboxylate <=> (2S,3R)-3-Hydroxybutane-1,2,3-tricarboxylate. (2S,3R)-3-Hydroxybutane-1,2,3-tricarboxylate <=> (Z)-But-2-ene-1,2,3-tricarboxylate + H2O (R04425, EC 4.2.1.99). Catalysed by aconitate hydratase 2 / 2-methylisocitrate dehydratase: acnB.
Step 5: (2S,3R)-3-Hydroxybutane-1,2,3-tricarboxylate <=> Succinate. (2S,3R)-3-Hydroxybutane-1,2,3-tricarboxylate <=> Pyruvate + Succinate (R00409, EC 4.1.3.30). Catalysed by isocitrate/methylisocitrate lyase: IT774_04415; methylisocitrate lyase: prpB (IT774_03225).
Step 6: Succinate <=> Fumarate. Reaction R02164 (sdhA, IT774_08650, sdhC, sdhD), as in step 8 of module M00009.
Step 7: Fumarate <=> (S)-Malate. Reaction R01082 (IT774_06300), as in step 9 of module M00009.
Step 8: (S)-Malate <=> Oxaloacetate. Reaction R00342 (mdh), as in step 10 of module M00009.

## Shikimate pathway, phosphoenolpyruvate + erythrose-4P => chorismate (module M00022, complete in this genome)
Step 1: Phosphoenolpyruvate + D-Erythrose 4-phosphate <=> 2-Dehydro-3-deoxy-D-arabino-heptonate 7-phosphate. Phosphoenolpyruvate + D-Erythrose 4-phosphate + H2O <=> 2-Dehydro-3-deoxy-D-arabino-heptonate 7-phosphate + Orthophosphate (R01826, EC 2.5.1.54). Catalysed by 3-deoxy-7-phosphoheptulonate synthase: IT774_11100, IT774_11395.
Step 2: 2-Dehydro-3-deoxy-D-arabino-heptonate 7-phosphate <=> 3-Dehydroquinate. 2-Dehydro-3-deoxy-D-arabino-heptonate 7-phosphate <=> 3-Dehydroquinate + Orthophosphate (R03083, EC 4.2.3.4). Catalysed by 3-dehydroquinate synthase: aroB (IT774_15200).
Step 3: 3-Dehydroquinate <=> 3-Dehydroshikimate. 3-Dehydroquinate <=> 3-Dehydroshikimate + H2O (R03084, EC 4.2.1.10). Catalysed by 3-dehydroquinate dehydratase II: aroQ (IT774_15865).
Step 4: 3-Dehydroshikimate <=> Shikimate. Shikimate + NADP+ <=> 3-Dehydroshikimate + NADPH + H+ (R02413, EC 1.1.1.25). Catalysed by shikimate dehydrogenase: aroE (IT774_16825).
Step 5: Shikimate <=> Shikimate 3-phosphate. ATP + Shikimate <=> ADP + Shikimate 3-phosphate (R02412, EC 2.7.1.71). Catalysed by shikimate kinase: aroK (IT774_15195).
Step 6: Shikimate 3-phosphate <=> 5-O-(1-Carboxyvinyl)-3-phosphoshikimate. Phosphoenolpyruvate + Shikimate 3-phosphate <=> Orthophosphate + 5-O-(1-Carboxyvinyl)-3-phosphoshikimate (R03460, EC 2.5.1.19). Catalysed by 3-phosphoshikimate 1-carboxyvinyltransferase: aroA (IT774_07235).
Step 7: 5-O-(1-Carboxyvinyl)-3-phosphoshikimate <=> Chorismate. 5-O-(1-Carboxyvinyl)-3-phosphoshikimate <=> Chorismate + Orthophosphate (R01714, EC 4.2.3.5). Catalysed by chorismate synthase: aroC (IT774_11840).

## Pyrimidine deoxyribonucleotide biosynthesis, UDP => dTTP (module M00938, complete in this genome)
Step 1: UDP <=> dUDP. Reaction R02018 (nrdA, nrdB), as in step 7 of module M00053.
Step 2: dUDP <=> dUTP. Reaction R02331 (ndk), as in step 8 of module M00053.
Step 3: dUTP <=> dUMP. dUTP + H2O <=> dUMP + Diphosphate (R02100, EC 3.6.1.23). Catalysed by dUTP diphosphatase: dut (IT774_07550).
Step 4: dUMP <=> dTMP. dUMP + 5,10-Methylenetetrahydrofolate <=> Dihydrofolate + dTMP (R02101, EC 2.1.1.45). Catalysed by thymidylate synthase: IT774_14560. Alternatively: 5,10-Methylenetetrahydrofolate + dUMP + NADPH + H+ <=> Tetrahydrofolate + dTMP + NADP+ (R06613, EC 2.1.1.148). Catalysed by thymidylate synthase (FAD): IT774_07455.
Step 5: dTMP <=> dTDP. ATP + dTMP <=> ADP + dTDP (R02094, EC 2.7.4.9). Catalysed by dTMP kinase: IT774_09340.
Step 6: dTDP <=> dTTP. ATP + dTDP <=> ADP + dTTP (R02093, EC 2.7.4.6). Catalysed by nucleoside-diphosphate kinase: ndk.

## UDP-MurNAc biosynthesis, Fru-6P => UDP-MurNAc (module M00995, complete in this genome)
Step 1: D-Fructose 6-phosphate <=> D-Glucosamine 6-phosphate. L-Glutamine + D-Fructose 6-phosphate <=> L-Glutamate + D-Glucosamine 6-phosphate (R00768, EC 2.6.1.16). Catalysed by glutamine---fructose-6-phosphate transaminase (isomerizing): glmS (IT774_15730).
Step 2: D-Glucosamine 6-phosphate <=> alpha-D-Glucosamine 1-phosphate. alpha-D-Glucosamine 1-phosphate <=> D-Glucosamine 6-phosphate (R02060, EC 5.4.2.10). Catalysed by phosphoglucosamine mutase: glmM (IT774_08900).
Step 3: alpha-D-Glucosamine 1-phosphate <=> N-Acetyl-alpha-D-glucosamine 1-phosphate. Acetyl-CoA + alpha-D-Glucosamine 1-phosphate <=> CoA + N-Acetyl-alpha-D-glucosamine 1-phosphate (R05332, EC 2.3.1.157). Catalysed by bifunctional UDP-N-acetylglucosamine pyrophosphorylase / glucosamine-1-phosphate N-acetyltransferase: glmU (IT774_15745).
Step 4: N-Acetyl-alpha-D-glucosamine 1-phosphate <=> UDP-N-acetyl-alpha-D-glucosamine. UTP + N-Acetyl-alpha-D-glucosamine 1-phosphate <=> Diphosphate + UDP-N-acetyl-alpha-D-glucosamine (R00416, EC 2.7.7.23). Catalysed by bifunctional UDP-N-acetylglucosamine pyrophosphorylase / glucosamine-1-phosphate N-acetyltransferase: glmU.
Step 5: UDP-N-acetyl-alpha-D-glucosamine <=> UDP-N-acetyl-3-(1-carboxyvinyl)-D-glucosamine. Phosphoenolpyruvate + UDP-N-acetyl-alpha-D-glucosamine <=> UDP-N-acetyl-3-(1-carboxyvinyl)-D-glucosamine + Orthophosphate (R00660, EC 2.5.1.7). Catalysed by UDP-N-acetylglucosamine 1-carboxyvinyltransferase: murA (IT774_13680).
Step 6: UDP-N-acetyl-3-(1-carboxyvinyl)-D-glucosamine <=> UDP-N-acetylmuramate. UDP-N-acetylmuramate + NAD+ <=> UDP-N-acetyl-3-(1-carboxyvinyl)-D-glucosamine + NADH + H+ (R03191, EC 1.3.1.98). Catalysed by UDP-N-acetylmuramate dehydrogenase: murB (IT774_01945). Alternatively: UDP-N-acetylmuramate + NADP+ <=> UDP-N-acetyl-3-(1-carboxyvinyl)-D-glucosamine + NADPH + H+ (R03192, EC 1.3.1.98). Catalysed by UDP-N-acetylmuramate dehydrogenase: murB.

## Tryptophan biosynthesis, chorismate => tryptophan (module M00023, complete in this genome)
Step 1: Chorismate <=> Anthranilate. Chorismate + Ammonia <=> Anthranilate + Pyruvate + H2O (R00985, EC 4.1.3.27). Catalysed by anthranilate synthase component I: IT774_10830; anthranilate synthase component II: IT774_10835, IT774_15250. Alternatively: Chorismate + L-Glutamine <=> Anthranilate + Pyruvate + L-Glutamate (R00986, EC 4.1.3.27). Catalysed by anthranilate synthase component I: IT774_10830; anthranilate synthase component II: IT774_10835, IT774_15250.
Step 2: Anthranilate <=> N-(5-Phospho-D-ribosyl)anthranilate. N-(5-Phospho-D-ribosyl)anthranilate + Diphosphate <=> Anthranilate + 5-Phospho-alpha-D-ribose 1-diphosphate (R01073, EC 2.4.2.18). Catalysed by anthranilate phosphoribosyltransferase: trpD (IT774_10840).
Step 3: N-(5-Phospho-D-ribosyl)anthranilate <=> 1-(2-Carboxyphenylamino)-1-deoxy-D-ribulose 5-phosphate (R03509, EC 5.3.1.24). Catalysed by indole-3-glycerol phosphate synthase / phosphoribosylanthranilate isomerase: trpCF (IT774_10845).
Step 4: 1-(2-Carboxyphenylamino)-1-deoxy-D-ribulose 5-phosphate <=> Indoleglycerol phosphate. 1-(2-Carboxyphenylamino)-1-deoxy-D-ribulose 5-phosphate <=> Indoleglycerol phosphate + CO2 + H2O (R03508, EC 4.1.1.48). Catalysed by indole-3-glycerol phosphate synthase / phosphoribosylanthranilate isomerase: trpCF.
Step 5: Indoleglycerol phosphate <=> L-Tryptophan. L-Serine + Indoleglycerol phosphate <=> L-Tryptophan + D-Glyceraldehyde 3-phosphate + H2O (R02722, EC 4.2.1.20). Catalysed by tryptophan synthase alpha chain: trpA (IT774_10855); tryptophan synthase beta chain: trpB (IT774_10850).

## NAD biosynthesis, aspartate => quinolinate => NAD (module M00115, complete in this genome)
Step 1: L-Aspartate <=> Iminoaspartate. L-Aspartate + Oxygen <=> Iminoaspartate + Hydrogen peroxide (R00481, EC 1.4.3.16). Catalysed by L-aspartate oxidase: nadB (IT774_04910).
Step 2: Iminoaspartate <=> Quinolinate. Quinolinate + 2 H2O + Orthophosphate <=> Iminoaspartate + Glycerone phosphate (R04292, EC 2.5.1.72). Catalysed by quinolinate synthase: nadA (IT774_11260).
Step 3: Quinolinate <=> Nicotinate D-ribonucleotide. Nicotinate D-ribonucleotide + Diphosphate + CO2 <=> Quinolinate + 5-Phospho-alpha-D-ribose 1-diphosphate (R03348, EC 2.4.2.19). Catalysed by nicotinate-nucleotide pyrophosphorylase (carboxylating): nadC (IT774_03635).
Step 4: Nicotinate D-ribonucleotide <=> Deamino-NAD+. ATP + Nicotinate D-ribonucleotide <=> Diphosphate + Deamino-NAD+ (R03005, EC 2.7.7.18). Catalysed by nicotinate-nucleotide adenylyltransferase: nadD (IT774_08955).
Step 5: Deamino-NAD+ <=> NAD+. ATP + Deamino-NAD+ + Ammonia <=> AMP + Diphosphate + NAD+ (R00189, EC 6.3.1.5). Catalysed by NAD+ synthase: nadE (IT774_04875). Alternatively: ATP + Deamino-NAD+ + L-Glutamine + H2O <=> AMP + Diphosphate + NAD+ + L-Glutamate (R00257, EC 6.3.5.1). Catalysed by NAD+ synthase (glutamine-hydrolysing): IT774_02795.

## Adenine ribonucleotide degradation, AMP => Urate (module M00958, complete in this genome)
Step 1: AMP <=> IMP. Reaction R00181.
Step 2: IMP <=> Inosine. IMP + H2O <=> Inosine + Orthophosphate (R01126, EC 3.1.3.5, 3.1.3.-). Catalysed by 5'/3'-nucleotidase: surE (IT774_14635); GMP/IMP 5'-nucleotidase: yrfG (IT774_16075).
Step 3: From the substrate of step 1: AMP <=> Adenosine. AMP + H2O <=> Adenosine + Orthophosphate (R00183, EC 3.1.3.5). Catalysed by 5'/3'-nucleotidase: surE.
Step 4: Adenosine <=> Inosine. Adenosine + H2O <=> Inosine + Ammonia (R01560, EC 3.5.4.4). Catalysed by purine-nucleoside/S-methyl-5'-thioadenosine phosphorylase / adenosine deaminase: pgeF (IT774_05410).
Step 5: Inosine <=> Hypoxanthine. Inosine + Orthophosphate <=> Hypoxanthine + alpha-D-Ribose 1-phosphate (R01863, EC 2.4.2.1). Catalysed by purine-nucleoside/S-methyl-5'-thioadenosine phosphorylase / adenosine deaminase: pgeF.
Step 6: Hypoxanthine <=> Xanthine. Hypoxanthine + NAD+ + H2O <=> Xanthine + NADH + H+ (R01768, EC 1.17.1.4). Catalysed by xanthine dehydrogenase YagR molybdenum-binding subunit: IT774_15790; xanthine dehydrogenase YagS FAD-binding subunit: IT774_15785; xanthine dehydrogenase small subunit: xdhA (IT774_10125); xanthine dehydrogenase large subunit: xdhB (IT774_10130); xanthine dehydrogenase YagT iron-sulfur-binding subunit: IT774_15780.
Step 7: Xanthine <=> Urate. Xanthine + NAD+ + H2O <=> Urate + NADH + H+ (R02103, EC 1.17.1.4). Catalysed by xanthine dehydrogenase YagR molybdenum-binding subunit: IT774_15790; xanthine dehydrogenase YagS FAD-binding subunit: IT774_15785; xanthine dehydrogenase small subunit: xdhA; xanthine dehydrogenase large subunit: xdhB; xanthine dehydrogenase YagT iron-sulfur-binding subunit: IT774_15780.

## Guanine ribonucleotide biosynthesis, IMP => GDP,GTP (module M00050, complete in this genome)
Step 1: IMP <=> Xanthosine 5'-phosphate. IMP + NAD+ + H2O <=> Xanthosine 5'-phosphate + NADH + H+ (R01130, EC 1.1.1.205). Catalysed by IMP dehydrogenase: guaB (IT774_04635).
Step 2: Xanthosine 5'-phosphate <=> GMP. ATP + Xanthosine 5'-phosphate + Ammonia <=> AMP + Diphosphate + GMP (R01230, EC 6.3.5.2). Catalysed by GMP synthase (glutamine-hydrolysing): guaA (IT774_04640). Alternatively: ATP + Xanthosine 5'-phosphate + L-Glutamine + H2O <=> AMP + Diphosphate + GMP + L-Glutamate (R01231, EC 6.3.5.2). Catalysed by GMP synthase (glutamine-hydrolysing): guaA.
Step 3: GMP <=> GDP. ATP + GMP <=> ADP + GDP (R00332, EC 2.7.4.8). Catalysed by guanylate kinase: gmk (IT774_00325).
Step 4: GDP <=> GTP. ATP + GDP <=> ADP + GTP (R00330, EC 2.7.4.6). Catalysed by nucleoside-diphosphate kinase: ndk.

## Pyrimidine ribonucleotide biosynthesis, UMP => UDP/UTP,CDP/CTP (module M00052, complete in this genome)
Step 1: UMP <=> UDP. ATP + UMP <=> ADP + UDP (R00158, EC 2.7.4.22). Catalysed by uridylate kinase: pyrH (IT774_12730).
Step 2: UDP <=> UTP. ATP + UDP <=> ADP + UTP (R00156, EC 2.7.4.6). Catalysed by nucleoside-diphosphate kinase: ndk.
Step 3: UTP <=> CTP. ATP + UTP + Ammonia <=> ADP + Orthophosphate + CTP (R00571, EC 6.3.4.2). Catalysed by CTP synthase: IT774_13045. Alternatively: ATP + UTP + L-Glutamine + H2O <=> ADP + Orthophosphate + CTP + L-Glutamate (R00573, EC 6.3.4.2). Catalysed by CTP synthase: IT774_13045.
Step 4: CTP <=> CDP. ATP + CDP <=> ADP + CTP (R00570, EC 2.7.4.6). Catalysed by nucleoside-diphosphate kinase: ndk.

## Coenzyme A biosynthesis, pantothenate => CoA (module M00120, complete in this genome)
Step 1: Pantothenate <=> D-4'-Phosphopantothenate. ATP + Pantothenate <=> ADP + D-4'-Phosphopantothenate (R03018, EC 2.7.1.33). Catalysed by type III pantothenate kinase: IT774_01955.
Step 2: D-4'-Phosphopantothenate <=> (R)-4'-Phosphopantothenoyl-L-cysteine. CTP + D-4'-Phosphopantothenate + L-Cysteine <=> CMP + Diphosphate + (R)-4'-Phosphopantothenoyl-L-cysteine (R04231, EC 6.3.2.5). Catalysed by phosphopantothenoylcysteine decarboxylase / phosphopantothenate---cysteine ligase: coaBC (IT774_16900).
Step 3: (R)-4'-Phosphopantothenoyl-L-cysteine <=> Pantetheine 4'-phosphate. (R)-4'-Phosphopantothenoyl-L-cysteine <=> Pantetheine 4'-phosphate + CO2 (R03269, EC 4.1.1.36). Catalysed by phosphopantothenoylcysteine decarboxylase / phosphopantothenate---cysteine ligase: coaBC.
Step 4: Pantetheine 4'-phosphate <=> Dephospho-CoA. ATP + Pantetheine 4'-phosphate <=> Diphosphate + Dephospho-CoA (R03035, EC 2.7.7.3). Catalysed by pantetheine-phosphate adenylyltransferase: coaD (IT774_16955).
Step 5: Dephospho-CoA <=> CoA. ATP + Dephospho-CoA <=> ADP + CoA (R00130, EC 2.7.1.24). Catalysed by dephospho-CoA kinase: coaE (IT774_03615).

## Adenine ribonucleotide biosynthesis, IMP => ADP,ATP (module M00049, complete in this genome)
Step 1: IMP <=> N6-(1,2-Dicarboxyethyl)-AMP. GTP + IMP + L-Aspartate <=> GDP + Orthophosphate + N6-(1,2-Dicarboxyethyl)-AMP (R01135, EC 6.3.4.4). Catalysed by adenylosuccinate synthase: IT774_14825.
Step 2: N6-(1,2-Dicarboxyethyl)-AMP <=> AMP. N6-(1,2-Dicarboxyethyl)-AMP <=> Fumarate + AMP (R01083, EC 4.3.2.2). Catalysed by adenylosuccinate lyase: purB (IT774_06875).
Step 3: AMP <=> ADP. ATP + AMP <=> 2 ADP (R00127, EC 2.7.4.3). Catalysed by adenylate kinase: adk (IT774_05510).
Step 4: ADP <=> ATP. ATP + NDP <=> ADP + Nucleoside triphosphate (R00331, EC 2.7.4.6). Catalysed by nucleoside-diphosphate kinase: ndk.

## CMP-KDO biosynthesis, ribulose-5P => CMP-KDO (module M00063, complete in this genome)
Step 1: D-Ribulose 5-phosphate <=> D-Arabinose 5-phosphate. D-Arabinose 5-phosphate <=> D-Ribulose 5-phosphate (R01530, EC 5.3.1.13). Catalysed by arabinose-5-phosphate isomerase: IT774_13720.
Step 2: D-Arabinose 5-phosphate <=> 3-Deoxy-D-manno-octulosonate 8-phosphate. 3-Deoxy-D-manno-octulosonate 8-phosphate + Orthophosphate <=> Phosphoenolpyruvate + D-Arabinose 5-phosphate + H2O (R03254, EC 2.5.1.55). Catalysed by 2-dehydro-3-deoxyphosphooctonate aldolase (KDO 8-P synthase): kdsA (IT774_10460).
Step 3: 3-Deoxy-D-manno-octulosonate 8-phosphate <=> 3-Deoxy-D-manno-octulosonate. 3-Deoxy-D-manno-octulosonate 8-phosphate + H2O <=> 3-Deoxy-D-manno-octulosonate + Orthophosphate (R03350, EC 3.1.3.45). Catalysed by 3-deoxy-D-manno-octulosonate 8-phosphate phosphatase (KDO 8-P phosphatase): kdsC (IT774_13725).
Step 4: 3-Deoxy-D-manno-octulosonate <=> CMP-3-deoxy-D-manno-octulosonate. CTP + 3-Deoxy-D-manno-octulosonate <=> Diphosphate + CMP-3-deoxy-D-manno-octulosonate (R03351, EC 2.7.7.38). Catalysed by 3-deoxy-manno-octulosonate cytidylyltransferase (CMP-KDO synthetase): kdsB (IT774_08720).

## Histidine degradation, histidine => N-formiminoglutamate => glutamate (module M00045, complete in this genome)
Step 1: L-Histidine <=> Urocanate. L-Histidine <=> Urocanate + Ammonia (R01168, EC 4.3.1.3). Catalysed by histidine ammonia-lyase: hutH (IT774_08580).
Step 2: Urocanate <=> 4-Imidazolone-5-propanoate. 4-Imidazolone-5-propanoate <=> Urocanate + H2O (R02914, EC 4.2.1.49). Catalysed by urocanate hydratase: IT774_08585.
Step 3: 4-Imidazolone-5-propanoate <=> N-Formimino-L-glutamate. 4-Imidazolone-5-propanoate + H2O <=> N-Formimino-L-glutamate (R02288, EC 3.5.2.7). Catalysed by imidazolonepropionase: hutI (IT774_08595).
Step 4: N-Formimino-L-glutamate <=> N-Formyl-L-glutamate. Reaction R02286.
Step 5: N-Formyl-L-glutamate <=> L-Glutamate. Reaction R00525.
Alternative to steps 4-5: N-Formimino-L-glutamate <=> L-Glutamate. N-Formimino-L-glutamate + H2O <=> L-Glutamate + Formamide (R02285, EC 3.5.3.8). Catalysed by formiminoglutamase: hutG (IT774_08600).

## Entner-Doudoroff pathway, glucose-6P => glyceraldehyde-3P + pyruvate (module M00008, complete in this genome)
Step 1: beta-D-Glucose 6-phosphate <=> D-Glucono-1,5-lactone 6-phosphate. Reaction R02736 (zwf), as in step 1 of module M00004.
Step 2: D-Glucono-1,5-lactone 6-phosphate <=> 6-Phospho-D-gluconate. Reaction R02035 (pgl), as in step 2 of module M00004.
Step 3: 6-Phospho-D-gluconate <=> 2-Dehydro-3-deoxy-6-phospho-D-gluconate. 6-Phospho-D-gluconate <=> 2-Dehydro-3-deoxy-6-phospho-D-gluconate + H2O (R02036, EC 4.2.1.12). Catalysed by phosphogluconate dehydratase: IT774_06980.
Step 4: 2-Dehydro-3-deoxy-6-phospho-D-gluconate <=> D-Glyceraldehyde 3-phosphate + Pyruvate (R05605, EC 4.1.2.14). Catalysed by 2-dehydro-3-deoxyphosphogluconate aldolase / (4S)-4-hydroxy-2-oxoglutarate aldolase: IT774_06990.

## Glycine cleavage system (module M00621, complete in this genome)
Step 1: Glycine + Lipoylprotein <=> [Protein]-S8-aminomethyldihydrolipoyllysine + CO2 (R03425, EC 1.4.4.2). Catalysed by glycine cleavage system P protein (glycine dehydrogenase): gcvP (IT774_03800).
Step 2: [Protein]-S8-aminomethyldihydrolipoyllysine + Tetrahydrofolate <=> Dihydrolipoylprotein + 5,10-Methylenetetrahydrofolate + Ammonia (R04125, EC 2.1.2.10). Catalysed by glycine cleavage system T protein (aminomethyltransferase): gcvT (IT774_03790).
Step 3: Dihydrolipoylprotein <=> Lipoylprotein. Dihydrolipoylprotein + NAD+ <=> Lipoylprotein + NADH + H+ (R03815, EC 1.8.1.4). Catalysed by dihydrolipoyl dehydrogenase: lpdA.
Step 4: From the substrate of step 2: Glycine + Tetrahydrofolate <=> Ammonia + 5,10-Methylenetetrahydrofolate. Glycine + Tetrahydrofolate + NAD+ <=> 5,10-Methylenetetrahydrofolate + Ammonia + CO2 + NADH + H+ (R01221, EC 1.4.1.27). Catalysed by glycine cleavage system P protein (glycine dehydrogenase): gcvP; dihydrolipoyl dehydrogenase: lpdA; glycine cleavage system T protein (aminomethyltransferase): gcvT; glycine cleavage system H protein: gcvH (IT774_03795).

## Leucine biosynthesis, 2-oxoisovalerate => 2-oxoisocaproate (module M00432, complete in this genome)
Step 1: 3-Methyl-2-oxobutanoic acid + Acetyl-CoA <=> alpha-Isopropylmalate. alpha-Isopropylmalate + CoA <=> Acetyl-CoA + 3-Methyl-2-oxobutanoic acid + H2O (R01213, EC 2.3.3.13). Catalysed by 2-isopropylmalate synthase: leuA (IT774_13060).
Step 2: alpha-Isopropylmalate => (2R,3S)-3-Isopropylmalate. alpha-Isopropylmalate <=> 2-Isopropylmaleate + H2O (R03968, EC 4.2.1.33). Catalysed by 3-isopropylmalate/(R)-2-methylmalate dehydratase large subunit: leuC (IT774_13070); 3-isopropylmalate/(R)-2-methylmalate dehydratase small subunit: leuD (IT774_13075). Then: (2R,3S)-3-Isopropylmalate <=> 2-Isopropylmaleate + H2O (R04001, EC 4.2.1.33). Catalysed by 3-isopropylmalate/(R)-2-methylmalate dehydratase large subunit: leuC; 3-isopropylmalate/(R)-2-methylmalate dehydratase small subunit: leuD.
Step 3: (2R,3S)-3-Isopropylmalate <=> 4-Methyl-2-oxopentanoate. (2R,3S)-3-Isopropylmalate + NAD+ <=> (2S)-2-Isopropyl-3-oxosuccinate + NADH + H+ (R04426, EC 1.1.1.85). Catalysed by 3-isopropylmalate dehydrogenase: leuB (IT774_13065). Then: 4-Methyl-2-oxopentanoate + CO2 <=> (2S)-2-Isopropyl-3-oxosuccinate (R01652). Non-enzymatic.

## dTDP-L-Rha biosynthesis, Glc-1P => dTDP-L-Rha (module M00793, complete in this genome)
Step 1: D-Glucose 1-phosphate <=> dTDP-glucose. dTTP + D-Glucose 1-phosphate <=> Diphosphate + dTDP-glucose (R02328, EC 2.7.7.24). Catalysed by glucose-1-phosphate thymidylyltransferase: rfbA (IT774_01870).
Step 2: dTDP-glucose <=> dTDP-4-oxo-6-deoxy-D-glucose. dTDP-glucose <=> dTDP-4-oxo-6-deoxy-D-glucose + H2O (R06513, EC 4.2.1.46). Catalysed by dTDP-glucose 4,6-dehydratase: rfbB (IT774_01885).
Step 3: dTDP-4-oxo-6-deoxy-D-glucose <=> dTDP-4-dehydro-beta-L-rhamnose (R06514, EC 5.1.3.13). Catalysed by dTDP-4-dehydrorhamnose 3,5-epimerase: rfbC (IT774_01875).
Step 4: dTDP-4-dehydro-beta-L-rhamnose <=> dTDP-L-rhamnose. dTDP-L-rhamnose + NADP+ <=> dTDP-4-dehydro-beta-L-rhamnose + NADPH + H+ (R02777, EC 1.1.1.133). Catalysed by dTDP-4-dehydrorhamnose reductase: rfbD (IT774_01880).

## Glycogen biosynthesis, glucose-1P => glycogen/starch (module M00854, complete in this genome)
Step 1: D-Glucose 1-phosphate <=> UDP-glucose. UTP + D-Glucose 1-phosphate <=> Diphosphate + UDP-glucose (R00289, EC 2.7.7.9). Catalysed by UTP--glucose-1-phosphate uridylyltransferase: galU (IT774_12895).
Step 2: UDP-glucose <=> Amylose. Reaction R00292.
Step 3: From the substrate of step 1: D-Glucose 1-phosphate <=> ADP-glucose. ATP + D-Glucose 1-phosphate <=> Diphosphate + ADP-glucose (R00948, EC 2.7.7.27). Catalysed by glucose-1-phosphate adenylyltransferase: glgC (IT774_09745).
Step 4: ADP-glucose <=> Amylose. ADP-glucose + Amylose <=> ADP + Amylose (R02421, EC 2.4.1.21). Catalysed by starch synthase: glgA (IT774_00820).
Step 5: Amylose <=> Starch (R02110, EC 2.4.1.18). Catalysed by 1,4-alpha-glucan branching enzyme: IT774_15685.

## Lipoic acid biosynthesis, plants and bacteria, octanoyl-ACP => dihydrolipoyl-E2/H (module M00881, complete in this genome)
Step 1: Octanoyl-[acp] <=> [Lipoyl-carrier protein E2]-N6-octanoyl-L-lysine. Octanoyl-[acp] + Lipoyl-carrier protein E2 <=> [Lipoyl-carrier protein E2]-N6-octanoyl-L-lysine + Acyl-carrier protein (R12427, EC 2.3.1.181). Catalysed by lipoyl(octanoyl) transferase: lipB (IT774_08995).
Step 2: [Lipoyl-carrier protein E2]-N6-octanoyl-L-lysine <=> Enzyme N6-(dihydrolipoyl)lysine. [Lipoyl-carrier protein E2]-N6-octanoyl-L-lysine + [Fe-S] cluster scaffold protein carrying a [4Fe-4S]2+ cluster + 2 S-Adenosyl-L-methionine + 2 Reduced [2Fe-2S] ferredoxin + 8 H+ <=> Enzyme N6-(dihydrolipoyl)lysine + [Fe-S] cluster scaffold protein + 2 Hydrogen sulfide + 4 Fe2+ + 2 L-Methionine + 2 5'-Deoxyadenosine + 2 Oxidized [2Fe-2S] ferredoxin (R12423, EC 2.8.1.8). Catalysed by lipoyl synthase: lipA (IT774_09000).
Step 3: From the substrate of step 1: Octanoyl-[acp] <=> [Glycine cleavage system H]-N6-octanoyl-L-lysine. Octanoyl-[acp] + Glycine cleavage system H <=> [Glycine cleavage system H]-N6-octanoyl-L-lysine + Acyl-carrier protein (R12428, EC 2.3.1.181). Catalysed by lipoyl(octanoyl) transferase: lipB.
Step 4: [Glycine cleavage system H]-N6-octanoyl-L-lysine <=> Dihydrolipoylprotein. [Glycine cleavage system H]-N6-octanoyl-L-lysine + [Fe-S] cluster scaffold protein carrying a [4Fe-4S]2+ cluster + 2 S-Adenosyl-L-methionine + 2 Reduced [2Fe-2S] ferredoxin + 8 H+ <=> Dihydrolipoylprotein + [Fe-S] cluster scaffold protein + 2 Hydrogen sulfide + 4 Fe2+ + 2 L-Methionine + 2 5'-Deoxyadenosine + 2 Oxidized [2Fe-2S] ferredoxin (R12424, EC 2.8.1.8). Catalysed by lipoyl synthase: lipA.

## Guanine ribonucleotide degradation, GMP => Urate (module M00959, complete in this genome)
Step 1: GMP <=> Guanosine. GMP + H2O <=> Guanosine + Orthophosphate (R01227, EC 3.1.3.5, 3.1.3.-). Catalysed by 5'/3'-nucleotidase: surE; GMP/IMP 5'-nucleotidase: yrfG.
Step 2: Guanosine <=> Guanine. Guanosine + Orthophosphate <=> Guanine + alpha-D-Ribose 1-phosphate (R02147, EC 2.4.2.1). Catalysed by purine-nucleoside/S-methyl-5'-thioadenosine phosphorylase / adenosine deaminase: pgeF.
Step 3: Guanine <=> Xanthine. Guanine + H2O <=> Xanthine + Ammonia (R01676, EC 3.5.4.3). Catalysed by guanine deaminase: guaD (IT774_10150).
Step 4: Xanthine <=> Urate. Reaction R02103 (IT774_15790, IT774_15785, xdhA, xdhB, IT774_15780), as in step 7 of module M00958.

## Serine biosynthesis, glycerate-3P => serine (module M00020, complete in this genome)
Step 1: 3-Phospho-D-glycerate <=> 3-Phosphonooxypyruvate. 3-Phospho-D-glycerate + NAD+ <=> 3-Phosphonooxypyruvate + NADH + H+ (R01513, EC 1.1.1.95). Catalysed by D-3-phosphoglycerate dehydrogenase / 2-oxoglutarate reductase: serA (IT774_03725).
Step 2: 3-Phosphonooxypyruvate <=> O-Phospho-L-serine. O-Phospho-L-serine + 2-Oxoglutarate <=> 3-Phosphonooxypyruvate + L-Glutamate (R04173, EC 2.6.1.52). Catalysed by phosphoserine aminotransferase: serC (IT774_07230).
Step 3: O-Phospho-L-serine <=> L-Serine. O-Phospho-L-serine + H2O <=> L-Serine + Orthophosphate (R00582, EC 3.1.3.3). Catalysed by phosphoserine phosphatase: serB (IT774_05260).

## Proline biosynthesis, glutamate => proline (module M00015, complete in this genome)
Step 1: L-Glutamate <=> L-Glutamyl 5-phosphate. ATP + L-Glutamate <=> ADP + L-Glutamyl 5-phosphate (R00239, EC 2.7.2.11). Catalysed by glutamate 5-kinase: proB (IT774_16425).
Step 2: L-Glutamyl 5-phosphate <=> L-Glutamate 5-semialdehyde. L-Glutamate 5-semialdehyde + Orthophosphate + NADP+ <=> L-Glutamyl 5-phosphate + NADPH + H+ (R03313, EC 1.2.1.41). Catalysed by glutamate-5-semialdehyde dehydrogenase: IT774_08810.
Step 3: L-Glutamate 5-semialdehyde <=> (S)-1-Pyrroline-5-carboxylate. L-Glutamate 5-semialdehyde <=> (S)-1-Pyrroline-5-carboxylate + H2O (R03314). Non-enzymatic.
Step 4: (S)-1-Pyrroline-5-carboxylate <=> L-Proline. L-Proline + NADP+ <=> (S)-1-Pyrroline-5-carboxylate + NADPH + H+ (R01251, EC 1.5.1.2). Catalysed by pyrroline-5-carboxylate reductase: IT774_03400.

## Betaine biosynthesis, choline => betaine (module M00555, complete in this genome)
Step 1: Choline <=> Betaine aldehyde. Choline + Acceptor <=> Betaine aldehyde + Reduced acceptor (R01025, EC 1.1.99.1). Catalysed by choline dehydrogenase: betA (IT774_10335).
Step 2: Betaine aldehyde <=> Betaine. Betaine aldehyde + NAD+ + H2O <=> Betaine + NADH + 2 H+ (R02565, EC 1.2.1.8). Catalysed by betaine-aldehyde dehydrogenase: betB (IT774_10330). Alternatively: Betaine aldehyde + NADP+ + H2O <=> Betaine + NADPH + 2 H+ (R02566, EC 1.2.1.8). Catalysed by betaine-aldehyde dehydrogenase: betB.

## Phosphatidylethanolamine (PE) biosynthesis, PA => PS => PE (module M00093, complete in this genome)
Step 1: Phosphatidate <=> CDP-diacylglycerol. CTP + Phosphatidate <=> Diphosphate + CDP-diacylglycerol (R01799, EC 2.7.7.41). Catalysed by phosphatidate cytidylyltransferase: IT774_12715.
Step 2: CDP-diacylglycerol <=> Phosphatidylserine. CDP-diacylglycerol + L-Serine <=> CMP + Phosphatidylserine (R01800, EC 2.7.8.8). Catalysed by CDP-diacylglycerol---serine O-phosphatidyltransferase: pssA (IT774_05430).
Step 3: Phosphatidylserine <=> Phosphatidylethanolamine. Phosphatidylserine <=> Phosphatidylethanolamine + CO2 (R02055, EC 4.1.1.65). Catalysed by phosphatidylserine decarboxylase: psd (IT774_15010).

## Cysteine biosynthesis, serine => cysteine (module M00021, complete in this genome)
Step 1: L-Serine <=> O-Acetyl-L-serine. L-Serine + Acetyl-CoA <=> O-Acetyl-L-serine + CoA (R00586, EC 2.3.1.30). Catalysed by serine O-acetyltransferase: cysE (IT774_04525).
Step 2: O-Acetyl-L-serine + Hydrogen sulfide <=> L-Cysteine. O-Acetyl-L-serine + Hydrogen sulfide <=> L-Cysteine + Acetate (R00897, EC 2.5.1.47). Catalysed by cysteine synthase: IT774_01625, cysK (IT774_09075).

## Proline degradation, proline => glutamate (module M00970, complete in this genome)
Step 1: L-Proline <=> (S)-1-Pyrroline-5-carboxylate. L-Proline + Quinone <=> (S)-1-Pyrroline-5-carboxylate + Hydroquinone (R01253, EC 1.5.5.2). Catalysed by RHH-type transcriptional regulator, proline utilization regulon repressor / proline dehydrogenase / delta 1-pyrroline-5-carboxylate dehydrogenase: putA (IT774_14610).
Step 2: (S)-1-Pyrroline-5-carboxylate <=> L-Glutamate 5-semialdehyde. L-Glutamate 5-semialdehyde <=> (S)-1-Pyrroline-5-carboxylate + H2O (R03314). Non-enzymatic.
Step 3: L-Glutamate 5-semialdehyde <=> L-Glutamate. L-Glutamate 5-semialdehyde + NADP+ + H2O <=> L-Glutamate + NADPH + H+ (R13148, EC 1.2.1.88). Catalysed by RHH-type transcriptional regulator, proline utilization regulon repressor / proline dehydrogenase / delta 1-pyrroline-5-carboxylate dehydrogenase: putA.

## GDP-L-Fuc biosynthesis, GDP-Man => GDP-L-Fuc (module M01016, complete in this genome)
Step 1: GDP-mannose <=> GDP-4-dehydro-6-deoxy-D-mannose. GDP-mannose <=> GDP-4-dehydro-6-deoxy-D-mannose + H2O (R00888, EC 4.2.1.47). Catalysed by GDPmannose 4,6-dehydratase: gmd (IT774_01840).
Step 2: GDP-4-dehydro-6-deoxy-D-mannose <=> GDP-L-fucose. GDP-L-fucose + NADP+ <=> GDP-4-dehydro-6-deoxy-D-mannose + NADPH + H+ (R05692, EC 1.1.1.271). Catalysed by GDP-L-fucose synthase: IT774_01845, IT774_13465.

## UDP-ManNAcA biosynthesis, UDP-GlcNAc => UDP-ManNAcA (module M01014, complete in this genome)
Step 1: UDP-N-acetyl-alpha-D-glucosamine <=> UDP-N-acetyl-D-mannosamine (R00420, EC 5.1.3.14). Catalysed by UDP-N-acetylglucosamine 2-epimerase (non-hydrolysing): wecB (IT774_01810).
Step 2: UDP-N-acetyl-D-mannosamine <=> UDP-N-acetyl-D-mannosaminouronate. UDP-N-acetyl-D-mannosamine + 2 NAD+ + H2O <=> UDP-N-acetyl-D-mannosaminouronate + 2 NADH + 2 H+ (R03317, EC 1.1.1.336). Catalysed by UDP-N-acetyl-D-mannosaminuronic acid dehydrogenase: wecC (IT774_01815).

## Reductive pentose phosphate cycle (Calvin cycle) (module M00165, partly present)
Step 1: CO2 + D-Ribulose 1,5-bisphosphate <=> 3-Phospho-D-glycerate. Reaction R00024.
